Esicyc (sthiele/pyasp): L-selenocysteine biosynthesis II (archaea and eukaryotes)
Organism: an organism or community that the file does not name
3 reactions.
The model file names no subsystems; reactions are grouped by the subsystem or pathway that their identifiers have in BiGG, VMH, KEGG or MetaCyc, so a group may be only a fragment of its pathway.

1. RXN0-2161
   tRNAsec: + L-serine: C3H7NO3 + ATP: C10H13N5O13P3 ⇌ L-seryl-tRNAsec: C3H7NO2tRNAsec + diphosphate: HO7P2 + AMP: C10H12N5O7P  (CCO-CYTOSOL)

2. ATP:L-seryl-tRNASec O-phosphotransferase (RXN-10038)
   L-seryl-tRNAsec: C3H7NO2tRNAsec + ATP: C10H13N5O13P3 ⇌ O-phospho-L-seryl-tRNASec: + ADP: C10H12N5O10P2  (CCO-CYTOSOL)

3. MMPSepSecS (RXN-10039)
   O-phospho-L-seryl-tRNASec: + selenophosphate: HO3PSe ⇌ L-selenocysteinyl-tRNAsec: C3H6NOtRNAsecSe + H2O: H2O + diphosphate: HO7P2  (CCO-CYTOSOL)